A KEGG organism pathway
Organism: Microbulbifer agarilyticus (Prokaryotes > Bacteria > other Gammaproteobacteria > Microbulbifer)
Genes are placed on KEGG's reference pathway by orthology. The organism may not use every step.
Only part of this genome's gene assignments is listed here.

Reactions:
* 5-Carboxymethyl-2-hydroxymuconate <=> 5-Carboxy-2-oxohept-3-enedioate (R04379, EC 5.3.3.10). Catalysed by 5-carboxymethyl-2-hydroxymuconate isomerase: Mag101_11685.
* Phenol => 4-Hydroxybenzoate. 4-Hydroxybenzoate <=> Phenol + CO2 (R01238, EC 4.1.1.61). Catalysed by flavin prenyltransferase: Mag101_13530.
* 1-Hydroxymethylnaphthalene => 1-Naphthaldehyde. 1-Hydroxymethylnaphthalene + NAD+ <=> 1-Naphthaldehyde + NADH + H+ (R06917, EC 1.1.1.1). Catalysed by S-(hydroxymethyl)glutathione dehydrogenase / alcohol dehydrogenase: Mag101_03300.
* (2-Naphthyl)methanol => 2-Naphthaldehyde. (2-Naphthyl)methanol + NAD+ <=> 2-Naphthaldehyde + NADH + H+ (R06927, EC 1.1.1.1). Catalysed by S-(hydroxymethyl)glutathione dehydrogenase / alcohol dehydrogenase: Mag101_03300.

Name of this pathway: Degradation of aromatic compounds - Microbulbifer agarilyticus
KEGG pathway maga01220
Class: Pathway map
